A KEGG organism pathway
Organism: Clostridium felsineum DSM 7320 (Prokaryotes > Bacteria > Clostridia > Clostridium)
The steps and any description are KEGG's general ones. This genome's genes are matched to them by orthology.

## Genes
  htpG (CROST_042220): Chaperone protein HtpG [K04079]
  CROST_001730: 18 kDa heat shock protein [K13993]

The pathway described above: Protein processing in endoplasmic reticulum - Clostridium felsineum DSM 7320
KEGG pathway crw04141
Class: Genetic Information Processing > Folding, sorting and degradation
